One subsystem of S22_minglc_871_04-11-2021 (andreas-wagner-uzh/community-assembly-2022), a genome-scale metabolic model of an organism or community that the file does not name: 6 reactions.
The model file names no subsystems; reactions are grouped by the subsystem or pathway that their identifiers have in BiGG, VMH, KEGG or MetaCyc, so a group may be only a fragment of its pathway.

reaction | equation | compartment | EC | gene rule | PMID
Acetyl phosphate phosphohydrolase | H2O + actp -> Phosphate + Acetate | cytosol | - | - | -
rxn00749 | H2O + Acetaldehyde + Pyrroloquinoline-quinone <-> Acetate + PQQH2 | cytosol | - | - | -
Acetyl-CoA:propanoate CoA-transferase | Acetyl-CoA + ppa <-> Acetate + Propionyl-CoA | cytosol | - | - | -
(S)-Lactate:oxygen 2-oxidoreductase(decarboxylating) | O2 + lac-L -> H2O + CO2 + Acetate | cytosol | - | - | -
Pyruvaldehyde:NAD+ oxidoreductase | H2O + NAD + mthgxl -> NADH + Pyruvate + H+ | cytosol | - | - | -
2-Oxopropanal:NADP+ oxidoreductase | H2O + NADP + mthgxl -> NADPH + Pyruvate + H+ | cytosol | - | - | -

Subsystem: Pyruvate metabolism